One subsystem of 2025-01-21-mbm-glucose-gf (C-CoMP-STC/GEM-mit1002), a genome-scale metabolic model of an organism or community that the file does not name: 11 reactions and 11 genes.
The model file names no subsystems; reactions are grouped by the subsystem or pathway that their identifiers have in BiGG, VMH, KEGG or MetaCyc, so a group may be only a fragment of its pathway.

1. acetyl-CoA:L-serine O-acetyltransferase, EC 2.3.1.30
   Acetyl-CoA + L-Serine -> CoA + O-Acetyl-L-serine  (cytosol)
   Genes: 148_gene

2. O3-acetyl-L-serine:hydrogen-sulfide 2-amino-2-carboxyethyltransferase, EC 2.5.1.47, 2.5.1.65
   H2S + O-Acetyl-L-serine -> Acetate + L-Cysteine  (cytosol)
   Genes: 2152_gene

3. L-Cysteine:2-oxoglutarate aminotransferase, EC 2.6.1.1, 2.6.1.3
   2-Oxoglutarate + L-Cysteine <-> L-Glutamate + Mercaptopyruvate  (cytosol)
   Genes: 2183_gene

4. L-Cysteate:2-oxoglutarate aminotransferase, EC 2.6.1.1
   2-Oxoglutarate + L-Cysteate <-> L-Glutamate + 3-Sulfopyruvate  (cytosol)
   Genes: 2183_gene

5. Methylthioadenosine methylthioribohydrolase, EC 3.2.2.16, 3.2.2.9
   H2O + 5-Methylthioadenosine <-> Adenine + 5-Methylthio-D-ribose  (cytosol)
   Genes: 3037_gene

6. S-Adenosyl-L-homocysteine homocysteinylribohydrolase, EC 3.2.2.9
   H2O + S-Adenosyl-homocysteine <-> Adenine + S-Ribosylhomocysteine  (cytosol)
   Genes: 3037_gene

7. 5-Methyltetrahydropteroyltri-L-glutamate:L-homocysteine S-methyltransferase, EC 2.1.1.14
   Homocysteine + 5-Methyltetrahydropteroyltri-L-glutamate <-> L-Methionine + Tetrahydropteroyltri-L-glutamate  (cytosol)
   Genes: 2265_gene

8. L-methionine:oxidized-thioredoxin S-oxidoreductase, EC 1.8.4.13, 1.8.4.14
   H2O + L-Methionine + trdox <-> L-Methionine S-oxide + trdrd  (cytosol)
   Genes: (3315_gene and 2968_gene) or 1942_gene

9. 5-Methyltetrahydrofolate:L-homocysteine S-methyltransferase, EC 2.1.1.13
   Homocysteine + 5-Methyltetrahydrofolate <-> L-Methionine + Tetrahydrofolate  (cytosol)
   Genes: 1085_gene and 1086_gene

10. ATP:L-methionine S-adenosyltransferase, EC 2.5.1.6
   H2O + ATP + L-Methionine -> Phosphate + PPi + S-Adenosyl-L-methionine + H+  (cytosol)

11. Succinyl-CoA:L-homoserine O-succinyltransferase, EC 2.3.1.46
   Succinyl-CoA + L-Homoserine -> CoA + O-Succinyl-L-homoserine  (cytosol)
   Genes: 1084_gene

Genes: 148_gene, 3037_gene, 2152_gene, 2265_gene, 2183_gene, 3315_gene, 2968_gene, 1942_gene, 1085_gene, 1086_gene, 1084_gene

Subsystem: Cysteine and methionine metabolism